Aminobenzoate degradation in an organism or community that the file does not name
Subsystem of 1496.5993.PATRIC.KEGGprot.bhi (csbl/cdifficile_diet_interactions), a genome-scale metabolic model of an organism or community that the file does not name. It holds 4 reactions and 8 genes.
The model file names no subsystems; reactions are grouped by the subsystem or pathway that their identifiers have in BiGG, VMH, KEGG or MetaCyc, so a group may be only a fragment of its pathway.
Gene identifiers with a prefix, such as cdc:CD196_2518, appear to be sequence matches in KEGG and can belong to other species.

- 3-Hydroxy-5-oxohexanoate + Acetyl-CoA <=> 3-Hydroxy-5-oxohexanoyl-CoA + Acetate in the cytosol. 3-hydroxy-5-oxohexanoyl-CoA:acetate CoA-transferase (EC 2.8.3.-, 2.8.3.8), encoded by cdc:CD196_2518 or cdf:CD630_26780.
- Benzamide + H2O => NH3 + Benzoate in the cytosol. Acylamide aminohydrolase (EC 3.5.1.4), encoded by lagg:B0E33_10030 or fbt:D770_25305 or vei:Veis_0353.
- Cyanobenzene + 2 H2O <=> NH3 + Benzoate in the cytosol. Nitrile aminohydrolase (EC 3.5.5.1), encoded by lrs:PX52LOC_04805 or cdf:CD630_28420.
- 4-Hydroxybenzoate + H+ => Phenol + CO2 in the cytosol. 4-Hydroxybenzoate Carboxy-Lyase (Phenol-Forming) (EC 4.1.1.61), encoded by din:Selin_2041.

Genes: cdc:CD196_2518, cdf:CD630_26780, lagg:B0E33_10030, fbt:D770_25305, vei:Veis_0353, lrs:PX52LOC_04805, cdf:CD630_28420, din:Selin_2041